138677.3 (emmamglass/PATHGENN): Cysteine and methionine metabolism
Organism: Chlamydia pneumoniae J138
11 reactions and 6 genes.
The model file names no subsystems; reactions are grouped by the subsystem or pathway that their identifiers have in BiGG, VMH, KEGG or MetaCyc, so a group may be only a fragment of its pathway.
Gene identifiers with a prefix, such as cpt:CpB0465, appear to be sequence matches in KEGG and can belong to other species.

1. 5-Methyltetrahydropteroyltriglutamate---Homocysteine S-Methyltransferase, EC 2.1.1.14
   Homocysteine + 5-Methyltetrahydropteroyltri-L-glutamate → Tetrahydropteroyltri-L-glutamate + L-Methionine  (cytosol)
   Genes: cpt:CpB0465 or cpa:CP_0630

2. L-Methionine Methanethiol-Lyase (Deaminating;2-Oxobutanoate-Forming), EC 4.4.1.11
   H2O + L-Methionine → 2-Oxobutyrate + MTTL + NH3  (cytosol)

3. 5-Methyltetrahydrofolate:L-homocysteine S-methyltransferase, EC 2.1.1.13
   5-Methyltetrahydrofolate + Homocysteine ⇌ L-Methionine + Tetrahydrofolate  (cytosol)

4. (R)-2-hydroxyacid:NAD+ oxidoreductase, EC 1.1.1.272, 1.1.1.337
   (2R)-3-Sulfolactate + NAD ⇌ 3-Sulfopyruvate + NADH + H+  (cytosol)
   Genes: cpn:CPn1028

5. L-Cysteate:2-oxoglutarate aminotransferase, EC 2.6.1.1
   L-Cysteate + 2-Oxoglutarate ⇌ L-Glutamate + 3-Sulfopyruvate  (cytosol)
   Genes: cpn:CPn0740

6. 3-Sulfino-L-Alanine:2-Oxoglutarate Aminotransferase, EC 2.6.1.1
   3-Sulfinoalanine + 2-Oxoglutarate ⇌ 3-Sulfinopyruvate + L-Glutamate  (cytosol)
   Genes: cpn:CPn0740

7. CGT, EC 2.6.1.1, 2.6.1.3
   Mercaptopyruvate + L-Glutamate ⇌ L-Cysteine + 2-Oxoglutarate  (cytosol)
   Genes: cpn:CPn0740

8. DNA (cytosine-5-)-methyltransferase, EC 2.1.1.37
   DNA cytosine + S-Adenosyl-L-methionine ⇌ DNA 5-methylcytosine + S-Adenosyl-homocysteine + H+  (cytosol)
   Genes: dsw:QR90_05065

9. S-Adenosyl-L-homocysteine homocysteinylribohydrolase, EC 3.2.2.9
   H2O + S-Adenosyl-homocysteine ⇌ S-Ribosylhomocysteine + Adenine  (cytosol)
   Genes: asl:Aeqsu_0346

10. 5'-methylthioadenosine nucleosidase, EC 3.2.2.16, 3.2.2.9
   5-Methylthioadenosine + H2O ⇌ 5-Methylthio-D-ribose + Adenine  (cytosol)
   Genes: asl:Aeqsu_0346

11. 3-Mercaptopyruvate:cyanide sulfurtransferase, EC 2.8.1.2
   Sulfite + Mercaptopyruvate ⇌ H2S2O3 + Pyruvate  (cytosol)